One subsystem of 226185.9 (emmamglass/PATHGENN), a genome-scale metabolic model of Enterococcus faecalis V583: 18 reactions and 20 genes.
The model file names no subsystems; reactions are grouped by the subsystem or pathway that their identifiers have in BiGG, VMH, KEGG or MetaCyc, so a group may be only a fragment of its pathway.
Identifiers like efa:EF2670 are KEGG genes, often of other species, which seem to stand in for this genome's matching genes.

reaction | equation | compartment | EC | gene rule | PMID
Rxnbwi-19.X | ATP + NAD ⇌ NADP + ADP + H+ | cytosol | 2.7.1.23 | efa:EF2670 | -
NAD diphosphatase | H2O + NAD → AMP + 2 H+ + Nicotinamide ribonucleotide | cytosol | 3.6.1.22, 3.6.1.9 | ock:EXM22_03950 | -
Nicotinamide ribonucleotide phosphohydrolase | Nicotinamide ribonucleotide + H2O ⇌ N-Ribosylnicotinamide + Phosphate | cytosol | 3.1.3.5 | gwc:GWCH70_2912 or bana:BARAN1_0251 or pste:PSTEL_07250 | -
N-ribosylnicotinamide ribohydrolase | H2O + N-Ribosylnicotinamide → Nicotinamide + beta-D-Ribofuranose + H+ | cytosol | 3.2.2.-, 3.2.2.1 | efa:EF2587 or ppe:PEPE_0161 | -
N-Ribosylnicotinamide:orthophosphate ribosyltransferase | Phosphate + N-Ribosylnicotinamide ⇌ H+ + Nicotinamide + Ribose 1-phosphate | cytosol | 2.4.2.1 | efa:EF0186 or efa:EF0187 | -
Nicotinamidase | H2O + Nicotinamide ⇌ NH3 + Niacin | cytosol | 3.5.1.19, 3.5.1.4 | phy:AJ81_03010 or tep:TepRe1_1603 | -
Nicotinate D-ribonucleoside:orthophosphate ribosyltransferase | Nicotinate D-ribonucleoside + Phosphate ⇌ Niacin + H+ + Ribose 1-phosphate | cytosol | 2.4.2.1 | efa:EF0186 or efa:EF0187 | -
Nicotinate Phosphoribosyltransferase | PPi + Nicotinate ribonucleotide ⇌ PRPP + Niacin | cytosol | 2.4.2.11 | efa:EF2626 or aaxa:NCTC10138_01451 | -
ATP:N-ribosylnicotinamide 5'-phosphotransferase | ATP + N-Ribosylnicotinamide ⇌ ADP + H+ + Nicotinamide ribonucleotide | cytosol | 2.7.1.22 | smf:Smon_0517 | -
Atp:Nicotinamide-Nucleotide Adenylyltransferase, Nucleus | ATP + Nicotinamide ribonucleotide ⇌ NAD + PPi | cytosol | 2.7.7.1, 2.7.7.18 | efa:EF2871 or smf:Smon_0517 or mul:MUL_3692 or cpro:CPRO_05830 | -
Nicotinamide-D-ribonucleotide amidohydrolase | H2O + Nicotinamide ribonucleotide ⇌ NH3 + Nicotinate ribonucleotide | cytosol | 3.5.1.42 | efa:EF3172 | -
Nicotinate D-ribonucleotide phosphohydrolase | Nicotinate ribonucleotide + H2O → Nicotinate D-ribonucleoside + Phosphate | cytosol | 3.1.3.5 | gwc:GWCH70_2912 or bana:BARAN1_0251 or pste:PSTEL_07250 | -
Atp:Nicotinamide-Nucleotide Adenylyltransferase, Nucleus | ATP + Nicotinate ribonucleotide → Deamido-NAD + PPi | cytosol | 2.7.7.1, 2.7.7.18 | efa:EF2871 or smf:Smon_0517 or mul:MUL_3692 or cpro:CPRO_05830 | -
Deamino-NAD+ nucleotidohydrolase | H2O + Deamido-NAD ⇌ AMP + 2 H+ + Nicotinate ribonucleotide | cytosol | 3.6.1.22, 3.6.1.9 | ock:EXM22_03950 | -
Nicotinate-Nucleotide:Pyrophosphate Phosphoribosyltransferase (Carboxylating) | CO2 + PPi + Nicotinate ribonucleotide → H+ + PRPP + Quinolinate | cytosol | 2.4.2.19 | - | -
Glycerone Phosphate:Iminosuccinate Alkyltransferase (Cyclizing) | 2 H2O + Phosphate + H+ + Quinolinate → Glycerone-phosphate + Iminoaspartate | cytosol | 2.5.1.72 | - | -
Quinolinate Synthase | Iminoaspartate + Glycerone-phosphate → Quinolinate + 2 H2O + Phosphate + H+ | cytosol | 2.5.1.72 | saga:M5M_19155 | -
Nad(+) Synthetase | ATP + NH3 + Deamido-NAD → NAD + PPi + AMP + 2 H+ | cytosol | 6.3.1.5, 6.3.5.1 | efa:EF2625 | -

Genes: gwc:GWCH70_2912, bana:BARAN1_0251, pste:PSTEL_07250, efa:EF2587, ppe:PEPE_0161, efa:EF2871, smf:Smon_0517, mul:MUL_3692, cpro:CPRO_05830, efa:EF2670, efa:EF0186, efa:EF0187, saga:M5M_19155, efa:EF2626, aaxa:NCTC10138_01451, phy:AJ81_03010, tep:TepRe1_1603, efa:EF3172, ock:EXM22_03950, efa:EF2625

Subsystem: Nicotinate and nicotinamide metabolism